Citrate cycle (TCA cycle) in Sinorhizobium fredii USDA 257
Subsystem of Path2Models BMID000000142285, a genome-scale metabolic model of Sinorhizobium fredii USDA 257. It holds 26 reactions and 48 genes.
The model assigns no subsystems; reactions are grouped by the KEGG pathway of their KEGG reaction, so a group may be only a fragment of its pathway. Arrows are two-way because the pipeline did not curate directions.

- H(+) + oxalatosuccinate(3-) <-> CO(2) + 2-oxoglutarate in the intracellular. oxalosuccinate carboxy-lyase (2-oxoglutarate-forming) (EC 1.1.1.41, 1.1.1.42, 4.1.1.-), encoded by USDA257_c40680.
- 2 H(+) + 2-oxoglutarate + Thiamine diphosphate <-> CO(2) + 3-Carboxy-1-hydroxypropyl-ThPP in the intracellular. R00621 (EC 1.2.4.2), encoded by USDA257_c55770 or USDA257_c31420 or USDA257_c31430 or USDA257_c34860 or USDA257_c54080 or USDA257_c55720 or USDA257_c55760.
- [Dihydrolipoyllysine-residue succinyltransferase] S-succinyldihydrolipoyllysine + Thiamine diphosphate <-> 3-Carboxy-1-hydroxypropyl-ThPP + Enzyme N6-(lipoyl)lysine in the intracellular. R03316 (EC 1.2.4.2), encoded by USDA257_c55770 or USDA257_c31420 or USDA257_c31430 or USDA257_c34860 or USDA257_c54080 or USDA257_c55720 or USDA257_c55760.
- H(+) + [Dihydrolipoyllysine-residue acetyltransferase] S-acetyldihydrolipoyllysine + Thiamine diphosphate <-> 2-Hydroxyethyl-ThPP + Enzyme N6-(lipoyl)lysine in the intracellular. R03270 (EC 1.2.4.1), encoded by USDA257_c17950 or USDA257_c18050 or USDA257_c18150 or USDA257_c18160 or USDA257_c18890 or USDA257_c18900 or USDA257_c34810 or USDA257_c34820 or USDA257_p00270 or USDA257_p00280 or USDA257_c17940 or USDA257_c18040 or USDA257_c18140 or USDA257_c18880 or USDA257_c31420 or USDA257_c34830 or USDA257_c34860 or USDA257_c54080 or USDA257_c55720 or USDA257_p00290.
- H(+) + H(+) + pyruvate + Thiamine diphosphate <-> CO(2) + 2-Hydroxyethyl-ThPP in the intracellular. pyruvate:thiamin diphosphate acetaldehydetransferase (decarboxylating) (EC 1.2.4.1, 2.2.1.6, 4.1.1.1), encoded by USDA257_c17950 or USDA257_c18050 or USDA257_c18150 or USDA257_c18160 or USDA257_c18890 or USDA257_c18900 or USDA257_c34810 or USDA257_c34820 or USDA257_p00270 or USDA257_p00280 or USDA257_c01800 or USDA257_c29540 or USDA257_c44340 or USDA257_c44350 or USDA257_c45280 or USDA257_c17940 or USDA257_c18040 or USDA257_c18140 or USDA257_c18880 or USDA257_c31420 or USDA257_c34830 or USDA257_c34860 or USDA257_c54080 or USDA257_c55720 or USDA257_p00290.
- CO(2) + ADP + phosphoenolpyruvate <-> ATP + oxaloacetate in the intracellular. ATP:oxaloacetate carboxy-lyase (transphosphorylating;phosphoenolpyruvate-forming) (EC 4.1.1.49), encoded by USDA257_c59080.
- H2O + acetyl-CoA(4-) + oxaloacetate <-> H(+) + CoA + citrate in the intracellular. acetyl-CoA:oxaloacetate C-acetyltransferase (thioester-hydrolysing) (EC 2.3.3.1, 2.3.3.3, 4.1.3.7), encoded by USDA257_c15620 or USDA257_c35480 or USDA257_c22030.
- H2O + cis-aconitate(3-) <-> citrate in the intracellular. citrate hydro-lyase (cis-aconitate-forming) (EC 4.2.1.3, 4.2.1.4), encoded by USDA257_c26570 or USDA257_c57520.
- CoA + citrate + ATP <-> acetyl-CoA(4-) + oxaloacetate + ADP + phosphate in the intracellular. acetyl-CoA:oxaloacetate C-acetyltransferase [(pro-S)-carboxymethyl-forming, ADP-phosphorylating] (EC 2.3.3.8, 4.1.3.6), encoded by USDA257_c15620 or USDA257_c35480 or USDA257_c22030.
- dihydrolipoylprotein + acetyl-CoA(4-) <-> CoA + [Dihydrolipoyllysine-residue acetyltransferase] S-acetyldihydrolipoyllysine in the intracellular. acetyl-CoA:enzyme N6-(dihydrolipoyl)lysine S-acetyltransferase (EC 2.3.1.12), encoded by USDA257_c17940 or USDA257_c18040 or USDA257_c18140 or USDA257_c18880 or USDA257_c34830 or USDA257_p00290 or USDA257_c17950 or USDA257_c18050 or USDA257_c18150 or USDA257_c18160 or USDA257_c18890 or USDA257_c18900 or USDA257_c31420 or USDA257_c34810 or USDA257_c34820 or USDA257_c34860 or USDA257_c54080 or USDA257_c55720 or USDA257_p00270 or USDA257_p00280.
- H(+) + CO(2) + reduced ferredoxin + acetyl-CoA(4-) <-> CoA + oxidized ferredoxin + pyruvate in the intracellular. pyruvate:ferredoxin 2-oxidoreductase (CoA-acetylating) (EC 1.2.7.-, 1.2.7.1), encoded by USDA257_c17940 or USDA257_c17950 or USDA257_c18040 or USDA257_c18050 or USDA257_c18140 or USDA257_c18150 or USDA257_c18160 or USDA257_c18880 or USDA257_c18890 or USDA257_c18900 or USDA257_c31420 or USDA257_c34810 or USDA257_c34820 or USDA257_c34830 or USDA257_c34860 or USDA257_c54080 or USDA257_c55720 or USDA257_p00270 or USDA257_p00280 or USDA257_p00290.
- 2 H(+) + CO(2) + 2 reduced ferredoxin + succinyl-CoA(5-) <-> CoA + 2 oxidized ferredoxin + 2-oxoglutarate in the intracellular. 2-oxoglutarate:ferredoxin oxidoreductase (decarboxylating) (EC 1.2.7.3), encoded by USDA257_c31420 or USDA257_c31430 or USDA257_c34860 or USDA257_c54080 or USDA257_c55720 or USDA257_c55760 or USDA257_c55770.
- NAD(+) + isocitrate(3-) <-> NADH(2-) + CO(2) + 2-oxoglutarate in the intracellular. Isocitrate:NAD+ oxidoreductase (decarboxylating) (EC 1.1.1.286, 1.1.1.41), encoded by USDA257_c40680.
- H(+) + oxaloacetate + GTP <-> CO(2) + GDP(2-) + phosphoenolpyruvate in the intracellular. GTP:oxaloacetate carboxy-lyase (adding GTP;phosphoenolpyruvate-forming) (EC 4.1.1.32), encoded by USDA257_c59080.
- H(+) + CO(2) + phosphoenolpyruvate + IDP <-> ITP(3-) + oxaloacetate in the intracellular. ITP:oxaloacetate carboxy-lyase (adding ITP; phosphoenolpyruvate-forming) (EC 4.1.1.32, 4.1.1.49), encoded by USDA257_c59080.
- H(+) + phosphate + IDP + succinyl-CoA(5-) <-> CoA + succinate(2-) + ITP(3-) in the intracellular. Succinate:CoA ligase (IDP-forming) (EC 6.2.1.4), encoded by USDA257_c55780 or USDA257_c55790.
- ADP + phosphate + succinyl-CoA(5-) <-> CoA + succinate(2-) + ATP in the intracellular. Succinate:CoA ligase (ADP-forming) (EC 6.2.1.4, 6.2.1.5), encoded by USDA257_c55780 or USDA257_c55790.
- H(+) + CoA + succinate(2-) + GTP <-> GDP(2-) + phosphate + succinyl-CoA(5-) in the intracellular. Succinate:CoA ligase (GDP-forming) (EC 6.2.1.4), encoded by USDA257_c55780 or USDA257_c55790.
- dihydrolipoylprotein + succinyl-CoA(5-) <-> CoA + [Dihydrolipoyllysine-residue succinyltransferase] S-succinyldihydrolipoyllysine in the intracellular. succinyl-CoA:enzyme N6-(dihydrolipoyl)lysine S-succinyltransferase (EC 2.3.1.61), encoded by USDA257_c31430 or USDA257_c55760 or USDA257_c31420 or USDA257_c34860 or USDA257_c54080 or USDA257_c55720 or USDA257_c55770.
- succinate(2-) + Ubiquinone <-> Ubiquinol + fumarate(2-) in the intracellular. Succinate:ubiquinone oxidoreductase (EC 1.3.5.1), encoded by USDA257_c55840 or USDA257_c55850 or USDA257_c55860 or USDA257_c55870.
- H2O + fumarate(2-) <-> (S)-malate in the intracellular. (S)-malate hydro-lyase (fumarate-forming) (EC 4.2.1.2), encoded by USDA257_c41330.
- H(+) + NADH(2-) + oxaloacetate <-> NAD(+) + (S)-malate in the intracellular. (S)-malate:NAD+ oxidoreductase (EC 1.1.1.299, 1.1.1.37, 1.1.1.38), encoded by USDA257_c55800.
- H(+) + NADH(2-) + Enzyme N6-(lipoyl)lysine <-> dihydrolipoylprotein + NAD(+) in the intracellular. enzyme N6-(dihydrolipoyl)lysine:NAD+ oxidoreductase (EC 1.8.1.4), encoded by USDA257_c31420 or USDA257_c34860 or USDA257_c54080 or USDA257_c55720 or USDA257_c31430 or USDA257_c55760 or USDA257_c55770 or USDA257_c31440 or USDA257_c54050 or USDA257_c54060 or USDA257_c54070 or USDA257_c17940 or USDA257_c17950 or USDA257_c18040 or USDA257_c18050 or USDA257_c18140 or USDA257_c18150 or USDA257_c18160 or USDA257_c18880 or USDA257_c18890 or USDA257_c18900 or USDA257_c34810 or USDA257_c34820 or USDA257_c34830 or USDA257_p00270 or USDA257_p00280 or USDA257_p00290.
- pyruvate + ATP + bicarbonate <-> H(+) + oxaloacetate + ADP + phosphate in the intracellular. Pyruvate:carbon-dioxide ligase (ADP-forming) (EC 6.4.1.1), encoded by USDA257_c57930.
- H(+) + oxalatosuccinate(3-) + NADPH <-> NADP(+) + isocitrate(3-) in the intracellular. Isocitrate:NADP+ oxidoreductase (EC 1.1.1.42), encoded by USDA257_c40680.
- H2O + cis-aconitate(3-) <-> isocitrate(3-) in the intracellular. isocitrate hydro-lyase (cis-aconitate-forming) (EC 4.2.1.3), encoded by USDA257_c26570 or USDA257_c57520.

Genes: USDA257_c17950, USDA257_c18050, USDA257_c18150, USDA257_c18160, USDA257_c18890, USDA257_c18900, USDA257_c34810, USDA257_c34820, USDA257_p00270, USDA257_p00280, USDA257_c01800, USDA257_c29540, USDA257_c44340, USDA257_c44350, USDA257_c45280, USDA257_c17940, USDA257_c18040, USDA257_c18140, USDA257_c18880, USDA257_c31420, USDA257_c34830, USDA257_c34860, USDA257_c54080, USDA257_c55720, USDA257_p00290, USDA257_c31430, USDA257_c55760, USDA257_c55770, USDA257_c31440, USDA257_c54050, USDA257_c54060, USDA257_c54070, USDA257_c59080, USDA257_c55780, USDA257_c55790, USDA257_c40680, USDA257_c41330, USDA257_c26570, USDA257_c57520, USDA257_c15620, USDA257_c35480, USDA257_c22030, USDA257_c55800, USDA257_c57930, USDA257_c55840, USDA257_c55850, USDA257_c55860, USDA257_c55870